AGORA2 Salmonella enterica subsp enterica serovar Agona str 23 F 01: Vitamin B2 metabolism
Organism: Salmonella enterica subsp enterica serovar Agona str 23 F 01
15 reactions and 18 genes.

reaction | equation | compartment | EC | gene rule | PMID
DB4PS: 3,4-Dihydroxy-2-butanone-4-phosphate synthase | D-ribulose 5-phosphate(2-) -> 3,4-dihydroxy-2-butanone 4-phosphate + Formate + H+ | cytosol | 4.1.99.12 | 1265639.3.3944_6.peg | -
RBFSa: riboflavin synthase | 4-(1-D-Ribitylamino)-5-aminouracil + 3,4-dihydroxy-2-butanone 4-phosphate -> 6,7-Dimethyl-8-(1-D-ribityl)lumazine + 2 H2O + phosphate | cytosol | 2.5.1.9 | 1265639.3.2343_8.peg | -
RBFSb: riboflavin synthase | 2 6,7-Dimethyl-8-(1-D-ribityl)lumazine -> 4-(1-D-Ribitylamino)-5-aminouracil + Riboflavin | cytosol | 2.5.1.9 | 1265639.3.597_10.peg | -
RBF5PT: CTP:riboflavin 5-phosphotransferase | CTP + Riboflavin <-> CDP + FMN + H+ | cytosol | - | WP_000706466.1 | -
ACP1_FMN_: Acid Phosphatase (FMN) | FMN + H2O -> phosphate + Riboflavin | cytosol | 3.1.3.2 | WP_000217910.1 or WP_000985574.1 | -
RBFK: Riboflavin Kinase | ATP + Riboflavin -> ADP + FMN + H+ | cytosol | 2.7.1.26 | 1265639.3.1422_19_17.peg | -
FMNAT: FMN Adenylyltransferase | ATP + FMN + H+ -> FAD + Diphosphate | cytosol | 2.7.7.2 | 1265639.3.1422_19_17.peg | -
DHPPDA2: diaminohydroxyphosphoribosylaminopryrimidine deaminase (25drapp) | 2,5-Diamino-6-(ribosylamino)-4-(3H)-pyrimidinone 5-phosphate + H2O + H+ -> 5-Amino-6-(5-phosphoribosylamino)uracil + Ammonium | cytosol | 3.5.4.26 | 1265639.3.2344_2_5.peg | -
APRAUR: 5-amino-6-(5-phosphoribosylamino)uracil reductase | 5-Amino-6-(5-phosphoribosylamino)uracil + H+ + NADPH -> 5-Amino-6-(5-phosphoribitylamino)uracil + NADP+ | cytosol | 1.1.1.193 | 1265639.3.2344_2_5.peg | -
PMDPHT: pyrimidine phosphatase | 5-Amino-6-(5-phosphoribitylamino)uracil + H2O -> 4-(1-D-Ribitylamino)-5-aminouracil + phosphate | cytosol | 3.1.3.- | WP_000830109.1 | -
FERO: Ferroxidase | 4 Fe2+ + 4 H+ + O2 -> 4 Fe3+ + 2 H2O | cytosol | 1.16.3.1 | SA23_RS16040 | -
GTPCII: GTP cyclohydrolase II | GTP + 3 H2O -> 2,5-Diamino-6-hydroxy-4-(5-phosphoribosylamino)-pyrimidine + Formate + 2 H+ + Diphosphate | cytosol | 3.5.4.25 | 1265639.3.3500.peg | -
DHPPDA: diaminohydroxyphosphoribosylaminopyrimidine deaminase | 2,5-Diamino-6-hydroxy-4-(5-phosphoribosylamino)-pyrimidine + H2O + H+ -> 5-Amino-6-(5-phosphoribosylamino)uracil + Ammonium | cytosol | 3.5.4.26 | SA23_RS17400 and SA23_RS17400 | -
GTPDPK: GTP diphosphokinase | ATP + GTP -> AMP + Guanosine 3-diphosphate 5-triphosphate + H+ | cytosol | 2.7.6.5 | SA23_RS07610 or SA23_RS22850 | -
NTD5_a: 5-Nucleotidase (dTMP) | H2O + NMN -> phosphate + N-Ribosylnicotinamide | cytosol | 3.1.3.35, 3.1.3.5, 3.1.3.89 | (SA23_RS17020 or SA23_RS13400 or SA23_RS13055) or SA23_RS14855 | -

Genes: WP_000217910.1, WP_000985574.1, 1265639.3.2344_2_5.peg, 1265639.3.3944_6.peg, SA23_RS17400, SA23_RS16040, 1265639.3.1422_19_17.peg, 1265639.3.3500.peg, SA23_RS07610, SA23_RS22850, SA23_RS17020, SA23_RS13400, SA23_RS13055, SA23_RS14855, WP_000830109.1, WP_000706466.1, 1265639.3.2343_8.peg, 1265639.3.597_10.peg